Cardiolipin Biosynthesis CL(8:0/14:0/15:0/23:0) (SMP0308892)

Organism: Mus musculus
Category: Metabolite Pathway / Metabolic

Description
Cardiolipin (CL) is an important component of the inner mitochondrial membrane where it constitutes about 20% of the total lipid composition. It is essential for the optimal function of numerous enzymes that are involved in mitochondrial energy metabolism (Wikipedia). Cardiolipin biosynthesis occurs mainly in the mitochondria, but there also exists an alternative synthesis route for CDP-diacylglycerol that takes place in the endoplasmic reticulum. This second route may supplement this pathway. All membrane-localized enzymes are coloured dark green in the image. First, dihydroxyacetone phosphate (or glycerone phosphate) from glycolysis is used by the cytosolic enzyme glycerol-3-phosphate dehydrogenase [NAD(+)] to synthesize sn-glycerol 3-phosphate. Second, the mitochondrial outer membrane enzyme glycerol-3-phosphate acyltransferase esterifies an acyl-group to the sn-1 position of sn-glycerol 3-phosphate to form 1-acyl-sn-glycerol 3-phosphate (lysophosphatidic acid or LPA). Third, the enzyme 1-acyl-sn-glycerol-3-phosphate acyltransferase converts LPA into phosphatidic acid (PA or 1,2-diacyl-sn-glycerol 3-phosphate) by esterifying an acyl-group to the sn-2 position of the glycerol backbone. PA is then transferred to the inner mitochondrial membrane to continue cardiolipin synthesis. Fourth, magnesium-dependent phosphatidate cytidylyltransferase catalyzes the conversion of PA into CDP-diacylglycerol. Fifth, CDP-diacylglycerol--glycerol-3-phosphate 3-phosphatidyltransferase synthesizes phosphatidylglycerophosphate (PGP). Sixth, phosphatidylglycerophosphatase and protein-tyrosine phosphatase dephosphorylates PGP to form phosphatidylglycerol (PG). Last, cardiolipin synthase catalyzes the synthesis of cardiolipin by transferring a phosphatidyl group from a second CDP-diacylglycerol to PG. It requires a divalent metal cation cofactor.

References
PMID 3027100, PMID 3755721, PMID 3015943, PMID 1721057, PMID 16682971, PMID 16141072